data_sd07 (SysBioInra/RBApy): Lipopolysaccharide biosynthesis
Organism: Synechocystis sp. PCC 6803
5 reactions and 4 genes.

reaction | equation | compartment | EC | gene rule | PMID
UAGAAT: UDP-N-acetylglucosamine acyltransferase | (R)-3-Hydroxytetradecanoyl-[acyl-carrier protein] + UDP-N-acetyl-D-glucosamine <-> acyl carrier protein + UDP-3-O-(3-hydroxytetradecanoyl)-N-acetylglucosamine | cytosplasm | 2.3.1.129 | sll0379 | -
UHGADA: UDP-3-O-acetylglucosamine deacetylase | H2O + UDP-3-O-(3-hydroxytetradecanoyl)-N-acetylglucosamine -> Acetate + UDP-3-O-(3-hydroxytetradecanoyl)-D-glucosamine | cytosplasm | 3.5.1.- | sll1508 | -
U23GAAT: UDP-3-O-(3-hydroxymyristoyl)glucosamine acyltransferase | (R)-3-Hydroxytetradecanoyl-[acyl-carrier protein] + UDP-3-O-(3-hydroxytetradecanoyl)-D-glucosamine -> H+ + acyl carrier protein + UDP-2,3-bis(3-hydroxytetradecanoyl)glucosamine | cytosplasm | 2.3.1.- | slr0776 | -
LPADSS: Lipid A disaccaride synthase | 2,3-Bis(3-hydroxytetradecanoyl)-beta-D-glucosaminyl 1-phosphate + UDP-2,3-bis(3-hydroxytetradecanoyl)glucosamine -> H+ + UDP + Lipid A Disaccharide | cytosplasm | 2.4.1.182 | slr0015 | -
USHD: UDP-sugar hydrolase | H2O + UDP-2,3-bis(3-hydroxytetradecanoyl)glucosamine -> 2 H+ + 2,3-Bis(3-hydroxytetradecanoyl)-beta-D-glucosaminyl 1-phosphate + UMP | cytosplasm | 3.6.1.54 | - | -

Genes: slr0015, slr0776, sll0379, sll1508